AGORA2 Roseburia nov ERR171282: Methionine and cysteine metabolism
Organism: Roseburia nov ERR171282
19 reactions and 17 genes.

1. Methyltransferase (5MTHCYST), EC 2.1.1.-
   5 Methyltetrahydropteroyltri L glutamate + S-Adenosyl-L-homocysteine + H+ ⇌ S-Adenosyl-L-methionine + Tetrahydropteroyltri L glutamate  (cytosol)
   Genes: ERR171282.contigs.RAST.CDS.2931

2. S-adenosylhomocysteine nucleosidase reversible (AHCYSNS_r), EC 3.2.2.9
   S-Adenosyl-L-homocysteine + H2O ⇌ Adenine + S-Ribosyl-L-homocysteine  (cytosol)
   Genes: (ERR171282.contigs.RAST.CDS.2029 or ERR171282.contigs.RAST.CDS.2853) and (ERR171282.contigs.RAST.CDS.2029 or ERR171282.contigs.RAST.CDS.2853)

3. S-ribosylhomocysteine cleavage enzyme (RHCCE), EC 4.4.1.21
   S-Ribosyl-L-homocysteine → 4,5-dihydroxy-2,3-pentanedione + L-homocysteine  (cytosol)
   Genes: ERR171282.contigs.RAST.CDS.2012

4. O-Acetyl-L-homoserine acetate-lyase (AHSERL3), EC 2.5.1.49
   O-Acetyl-L-homoserine + Reduced thioredoxin + thiosulfate(2-) ⇌ Acetate + H+ + L-homocysteine + Sulfite + Oxidized thioredoxin  (cytosol)
   Genes: ERR171282.contigs.RAST.CDS.2121 or ERR171282.contigs.RAST.CDS.2666

5. cysteine synthase (Thiosulfate) (CYSS3r), EC 2.5.1.47
   O-Acetyl-L-serine + Reduced thioredoxin + thiosulfate(2-) ⇌ Acetate + L-cysteine + H+ + Sulfite + Oxidized thioredoxin  (cytosol)
   Genes: ERR171282.contigs.RAST.CDS.2120

6. Cysteine Desulfhydrase (CYSDS), EC 4.4.1.1
   L-cysteine + H2O → Hydrogen sulfide + Ammonium + Pyruvate  (cytosol)
   Genes: ERR171282.contigs.RAST.CDS.1186

7. O-acetylhomoserine (thiol)-lyase (AHSERL2), EC 2.5.1.49
   O-Acetyl-L-homoserine + Hydrogen sulfide → Acetate + H+ + L-homocysteine  (cytosol)
   Genes: ERR171282.contigs.RAST.CDS.2666 or ERR171282.contigs.RAST.CDS.2121

8. 5-MethyltetrahydrofolateL-homocysteine S-methyltransferase (METSr), EC 2.1.1.13
   5-Methyltetrahydrofolate + L-homocysteine ⇌ H+ + L-methionine + 5,6,7,8-Tetrahydrofolate  (cytosol)
   Genes: ERR171282.contigs.RAST.CDS.100

9. Methionine Adenosyltransferase (METAT), EC 2.5.1.6
   ATP + H2O + L-methionine → S-Adenosyl-L-methionine + phosphate + Diphosphate  (cytosol)
   Genes: ERR171282.contigs.RAST.CDS.116 or ERR171282.contigs.RAST.CDS.135 or ERR171282.contigs.RAST.CDS.117

10. 5 methyltetrahydropteroyltriglutamate homocysteine S methyltransferase (MTHPTGHM), EC 2.1.1.14
   5 Methyltetrahydropteroyltri L glutamate + L-homocysteine → L-methionine + Tetrahydropteroyltri L glutamate  (cytosol)
   Genes: ERR171282.contigs.RAST.CDS.2931

11. cysteine synthase (CYSS), EC 2.5.1.47
   O-Acetyl-L-serine + Hydrogen sulfide → Acetate + L-cysteine + H+  (cytosol)
   Genes: ERR171282.contigs.RAST.CDS.2120

12. O-Acetyl-L-homoserine succinate-lyase (adding cysteine) (METB1), EC 2.5.1.48
   O-Acetyl-L-homoserine + L-cysteine → Acetate + L-cystathionine + H+  (cytosol)
   Genes: ERR171282.contigs.RAST.CDS.2223

13. cystathionine b-lyase (CYSTL), EC 4.4.1.8
   L-cystathionine + H2O → L-homocysteine + Ammonium + Pyruvate  (cytosol)
   Genes: ERR171282.contigs.RAST.CDS.1186

14. O-succinylhomoserine lyase reversible (SHSL1r), EC 4.2.99.9
   L-cysteine + O-Succinyl-L-homoserine ⇌ L-cystathionine + H+ + Succinate  (cytosol)
   Genes: ERR171282.contigs.RAST.CDS.2223

15. O-succinylhomoserine lyase (H2S), irreversible (SHSL2), EC 4.2.99.9
   Hydrogen sulfide + O-Succinyl-L-homoserine → H+ + L-homocysteine + Succinate  (cytosol)
   Genes: ERR171282.contigs.RAST.CDS.2121 or ERR171282.contigs.RAST.CDS.2666

16. homoserine O-succinyltransferase (HSST), EC 2.3.1.46
   L-homoserine + Succinyl-CoA → CoA + O-Succinyl-L-homoserine  (cytosol)
   Genes: ERR171282.contigs.RAST.CDS.2877

17. O-succinylhomoserine lyase (elimination) (SHSL4)
   H2O + O-Succinyl-L-homoserine → 2-Oxobutanoate + H+ + Ammonium + Succinate  (cytosol)
   Genes: ERR171282.contigs.RAST.CDS.2223

18. Serine acetyltransferase (EC 2.3.1.30) (SERATi)
   Acetyl-CoA + L-serine → O-Acetyl-L-serine + CoA  (cytosol)
   Genes: ERR171282.contigs.RAST.CDS.205

19. L-Serine Ammonia-Lyase Ec:4.3.1.17 (r0060)
   L-serine → Ammonium + Pyruvate  (cytosol)
   Genes: ERR171282.contigs.RAST.CDS.832 and ERR171282.contigs.RAST.CDS.831